One subsystem of KBase model GCF_000987835.1, a genome-scale metabolic model of Sulfurovum lithotrophicum: 4 reactions and 5 genes.
The model file names no subsystems; reactions are grouped by the subsystem or pathway that their identifiers have in BiGG, VMH, KEGG or MetaCyc, so a group may be only a fragment of its pathway.

1. D-arabino-hex-3-ulose-6-phosphate isomerase, EC 5.3.1.27
   D-arabino-6-Phospho-hex-3-ulose <=> D-fructose-6-phosphate  (cytosol)
   Genes: YH65_RS04860

2. ATP:D-fructose-6-phosphate 1-phosphotransferase, EC 2.7.1.11
   ATP + D-fructose-6-phosphate <=> ADP + H+ + D-fructose-1,6-bisphosphate  (cytosol)
   Genes: YH65_RS05315

3. D-Fructose-1,6-bisphosphate 1-phosphohydrolase, EC 3.1.3.11
   H2O + D-fructose-1,6-bisphosphate => Phosphate + D-fructose-6-phosphate  (cytosol)
   Genes: YH65_RS05180

4. D-fructose-1,6-bisphosphate D-glyceraldehyde-3-phosphate-lyase (glycerone-phosphate-forming), EC 4.1.2.13
   D-fructose-1,6-bisphosphate <=> Glycerone-phosphate + Glyceraldehyde3-phosphate  (cytosol)
   Genes: YH65_RS03040 or YH65_RS05870

Subsystem: Methane metabolism